chitin derivatives degradation in an organism or community that the file does not name
Subsystem of L_lactis_NZ9000 (DriesClose/Validation-PaRMMoSaHN), a genome-scale metabolic model of an organism or community that the file does not name. It holds 7 reactions and 4 genes.

- ATP + N-Acetyl-D-glucosamine → H+ + ADP + N-Acetyl-D-glucosamine 6-phosphate in the cytosol. ATP:N-acetyl-D-glucosamine 6-phosphotransferase (EC 2.7.1.59), encoded by KDHFCO_11945.
- H2O + N-Acetyl-D-glucosamine 6-phosphate → Acetate + D-Glucosamine phosphate in the cytosol. N-Acetyl-D-glucosamine-6-phosphate amidohydrolase (EC 3.5.1.25, 3.5.1.80), encoded by KDHFCO_05855.
- H2O + N-Acetyl-D-galactosamine 6-phosphate ⇌ Acetate + D-Galactosamine 6-phosphate in the cytosol. N-Acetyl-D-galactosamine 6-phosphate amidohydrolase (EC 3.5.1.25, 3.5.1.80), encoded by KDHFCO_05855.
- H2O + D-Glucosamine phosphate → NH3 + D-fructose-6-phosphate in the cytosol. D-glucosamine-6-phosphate aminohydrolase (ketol isomerizing) (EC 3.5.99.6, 5.3.1.10), encoded by KDHFCO_04860.
- H2O + D-Glucosamine phosphate → NH3 + 6-O-phosphonato-beta-D-fructofuranose in the cytosol. D-glucosamine-6-phosphate aminohydrolase (ketol isomerizing) (EC 3.5.99.6, 5.3.1.10), encoded by KDHFCO_04860.
- N-Acetyl-D-glucosamine 6-phosphate ⇌ N-Acetyl-D-glucosamine1-phosphate in the cytosol. N-Acetyl-D-glucosamine 1-phosphate 1,6-phosphomutase (EC 5.4.2.3, 2.7.5.2), encoded by KDHFCO_02345.
- ATP + N-Acetyl-beta-D-glucosamine → H+ + ADP + N-Acetyl-D-glucosamine 6-phosphate in the cytosol. ATP:N-acetyl-D-glucosamine 6-phosphotransferase (EC 2.7.1.59), encoded by KDHFCO_11945.